Cardiolipin Biosynthesis CL(16:0/20:3(11Z,14Z,17Z)/22:6(4Z,7Z,10Z,13Z,16Z,19Z)/18:4(6Z,9Z,12Z,15Z)) (SMP0207370)

Organism: Homo sapiens
Category: Metabolic

Summary:
Cardiolipin (CL) is an important component of the inner mitochondrial membrane where it constitutes about 20% of the total lipid composition. It is essential for the optimal function of numerous enzymes that are involved in mitochondrial energy metabolism (Wikipedia). Cardiolipin biosynthesis occurs mainly in the mitochondria, but there also exists an alternative synthesis route for CDP-diacylglycerol that takes place in the endoplasmic reticulum. This second route may supplement this pathway. All membrane-localized enzymes are coloured dark green in the image. First, dihydroxyacetone phosphate (or glycerone phosphate) from glycolysis is used by the cytosolic enzyme glycerol-3-phosphate dehydrogenase [NAD(+)] to synthesize sn-glycerol 3-phosphate. Second, the mitochondrial outer membrane enzyme glycerol-3-phosphate acyltransferase esterifies an acyl-group to the sn-1 position of sn-glycerol 3-phosphate to form 1-acyl-sn-glycerol 3-phosphate (lysophosphatidic acid or LPA). Third, the enzyme 1-acyl-sn-glycerol-3-phosphate acyltransferase converts LPA into phosphatidic acid (PA or 1,2-diacyl-sn-glycerol 3-phosphate) by esterifying an acyl-group to the sn-2 position of the glycerol backbone. PA is then transferred to the inner mitochondrial membrane to continue cardiolipin synthesis. Fourth, magnesium-dependent phosphatidate cytidylyltransferase catalyzes the conversion of PA into CDP-diacylglycerol. Fifth, CDP-diacylglycerol--glycerol-3-phosphate 3-phosphatidyltransferase synthesizes phosphatidylglycerophosphate (PGP). Sixth, phosphatidylglycerophosphatase and protein-tyrosine phosphatase dephosphorylates PGP to form phosphatidylglycerol (PG). Last, cardiolipin synthase catalyzes the synthesis of cardiolipin by transferring a phosphatidyl group from a second CDP-diacylglycerol to PG. It requires a divalent metal cation cofactor.

Reactions among these elements:
1. Dihydroxyacetone phosphate + NADH => Glycerol 3-phosphate + NAD; catalysed by Glycerol-3-phosphate dehydrogenase [NAD(+)], cytoplasmic (GPD1)

Proteins:
Glycerol-3-phosphate dehydrogenase [NAD(+)], cytoplasmic (GPD1, P21695); 1-Acyl-sn-glycerol-3-phosphate acyltransferase epsilon (AGPAT5, Q9NUQ2); Phosphatidate cytidylyltransferase 2 (CDS2, O95674); CDP-diacylglycerol--glycerol-3-phosphate 3-phosphatidyltransferase, mitochondrial (PGS1, Q32NB8); Phosphatidylglycerophosphatase and protein-tyrosine phosphatase 1 (PTPMT1, Q8WUK0); Cardiolipin synthase (CRLS1, Q9UJA2); Glycerol-3-phosphate acyltransferase

Genes in the diagram:
GPAM

Metabolites:
Coenzyme A; Cytidine monophosphate; Cytidine triphosphate; Dihydroxyacetone phosphate; Eicosatrienoyl-CoA; Glycerol 3-phosphate; Hydrogen Ion; LysoPA(16:0/0:0); NAD; NADH; PG(16:0/16:0); Phosphate; Pyrophosphate; Water

References:
PMID 16678169, PMID 21173190, PMID 22409430, PMID 18238778, PMID 24549054, PMID 7772607, PMID 14702039, PMID 17974005